One subsystem of model (aimeepotter/Gc_GENRE_2022), a genome-scale metabolic model of an organism or community that the file does not name: 5 reactions and 5 genes.
The model file names no subsystems; reactions are grouped by the subsystem or pathway that their identifiers have in BiGG, VMH, KEGG or MetaCyc, so a group may be only a fragment of its pathway.

- S-Adenosyl-L-homocysteine + H2O -> Adenine + S-Ribosyl-L-homocysteine in the cytosol. S-adenosylhomocysteine nucleosidase (EC 3.2.2.9), encoded by NGO0345.
- S-Ribosyl-L-homocysteine -> 4-5-dihydroxy-2-3-pentanedione + L-Homocysteine in the cytosol. S-ribosylhomocysteine cleavage enzyme (EC 4.4.1.21), encoded by NGO2102.
- 4-5-dihydroxy-2-3-pentanedione -> H2O + 4-hydroxy-5-methyl-3-2H-furanone in the cytosol. 4,5-dihydroxy-2,3-pentanedione cyclization (spontaneous), encoded by Sgene.
- 5-Methyltetrahydrofolate + L-Homocysteine -> L-Methionine + 5-6-7-8-Tetrahydrofolate in the cytosol. Methionine synthase (EC 2.1.1.13), encoded by NGO0928.
- ATP + H2O + L-Methionine -> S-Adenosyl-L-methionine + Phosphate + Diphosphate in the cytosol. Methionine adenosyltransferase (EC 2.5.1.6), encoded by NGO0106.

Genes: NGO0345, Sgene, NGO0106, NGO0928, NGO2102

Subsystem: Methionine Metabolism